AGORA2 Campylobacter jejuni subsp jejuni 84 25: Citric acid cycle
Organism: Campylobacter jejuni subsp jejuni 84 25
19 reactions and 20 genes.

1. succinate dehyrdogenase (SUCD4), EC 1.3.99.1
   FADH2 + Ubiquinone-8 ⇌ FAD + Ubiquinol-8  (cytosol)
   Genes: (CJJ8425_RS02955 or WP_002858522.1 or CJJ8425_RS02815) and (CJJ8425_RS02820 or CJJ8425_RS02960)
   MetaNetX MNXR84240

2. aconitase (half-reaction A, Citrate hydro-lyase) (ACONTa), EC 4.2.1.3
   Citrate ⇌ cis-Aconitate + H2O  (cytosol)
   Genes: CJJ8425_RS01060
   MetaNetX MNXR443

3. aconitase (half-reaction B, Isocitrate hydro-lyase) (ACONTb), EC 4.2.1.3
   cis-Aconitate + H2O ⇌ Isocitrate  (cytosol)
   Genes: CJJ8425_RS01060
   MetaNetX MNXR30609

4. Isocitrate Dehydrogenase (NADP) (ICDHy), EC 1.1.1.42
   Isocitrate + NADP+ → 2-Oxoglutarate + CO2 + NADPH  (cytosol)
   Genes: 360110.4.1059_10.peg or 360110.4.1059_10.peg

5. 2-oxoglutarate synthase (rev) (OOR2r), EC 1.2.7.3
   CO2 + Reduced ferredoxin + Succinyl-CoA ⇌ 2-Oxoglutarate + CoA + Oxidized ferredoxin + H+  (cytosol)
   Genes: 360110.4.1055_16.peg
   MetaNetX MNXR84838

6. citrate synthase (CS), EC 2.3.3.1, 2.3.3.16, 2.3.3.3
   Acetyl-CoA + H2O + Oxaloacetate → Citrate + CoA + H+  (cytosol)

7. Oxaloacetate synthase, reversible (OAASr), EC 2.3.3.1, 2.3.3.3, 4.1.3.7
   Citrate + CoA + H+ ⇌ Acetyl-CoA + H2O + Oxaloacetate  (cytosol)
   Genes: 360110.4.25.peg
   MetaNetX MNXR1298

8. Malate Dehydrogenase (MDH), EC 1.1.1.299, 1.1.1.37
   L-malate + NAD+ ⇌ H+ + NADH + Oxaloacetate  (cytosol)
   Genes: 360110.4.1058_38.peg
   Rhea 21435; KEGG R00342; MetaNetX MNXR101439

9. ITP oxaloacetate carboxy lyase adding ITP phosphoenolpyruvate forming, irreversible (OAACLi)
   ITP(3-) + Oxaloacetate → CO2 + IDP(3-) + Phosphoenolpyruvate  (cytosol)
   Genes: CJJ8425_RS00995

10. phosphoenolpyruvate carboxykinase (PPCK), EC 4.1.1.49
   ATP + Oxaloacetate → ADP + CO2 + Phosphoenolpyruvate  (cytosol)
   Genes: 360110.4.823_20.peg

11. fumarate reductase (FRD2), EC 1.3.99.1
   Fumarate + Menaquinol 8 → Menaquinone 8 + Succinate  (cytosol)
   Genes: (CJJ8425_RS02955 or WP_002858522.1 or CJJ8425_RS02815) or unknown genes and WP_002854193.1 and unknown genes or ((CJJ8425_RS02955 or CJJ8425_RS02815 or WP_002858522.1) and (CJJ8425_RS02820 or CJJ8425_RS02960))
   MetaNetX MNXR26704

12. Malate dehydrogenase (menaquinone 8 as acceptor) (MDH3), EC 1.1.5.4
   L-malate + Menaquinone 8 → Menaquinol 8 + Oxaloacetate  (cytosol)
   Genes: 360110.4.1197_40.peg
   MetaNetX MNXR26688

13. succinate dehydrogenase (SUCD1), EC 1.3.5.2
   FAD + Succinate ⇌ FADH2 + Fumarate  (cytosol)
   Genes: ((CJJ8425_RS02960 or CJJ8425_RS02820) and (WP_002858522.1 or CJJ8425_RS02815 or CJJ8425_RS02955) and unknown gene) or WP_002854193.1
   MetaNetX MNXR82874

14. fumarate reductase (FRD7), EC 1.3.99.1
   Fumarate + Ubiquinol-8 → Ubiquinone-8 + Succinate  (cytosol)

15. succinate dehydrogenase (irreversible) (SUCDi), EC 1.3.5.2
   Ubiquinone-8 + Succinate → Fumarate + Ubiquinol-8  (cytosol)
   MetaNetX MNXR69008

16. Fumarase (FUM), EC 4.2.1.2
   Fumarate + H2O ⇌ L-malate  (cytosol)
   Genes: 360110.4.1740_36.peg or 360110.4.340_36.peg
   Rhea 12463; KEGG R01082; MetaNetX MNXR99705

17. (S)-Malate:FAD oxidoreductase, irreversible (MALFADOi)
   FAD + L-malate → FADH2 + Oxaloacetate  (cytosol)
   Genes: WP_002854402.1 or CJJ8425_RS02735

18. Malate dehydrogenase (ubiquinone 8 as acceptor) (MDH2), EC 1.1.5.4
   L-malate + Ubiquinone-8 → Oxaloacetate + Ubiquinol-8  (cytosol)
   Genes: 360110.4.1197_40.peg
   MetaNetX MNXR69427

19. succinyl-CoA synthetase (ADP-forming) (SUCOAS), EC 6.2.1.5
   ATP + CoA + Succinate ⇌ ADP + phosphate + Succinyl-CoA  (cytosol)
   Genes: 360110.4.1056_20.peg or 360110.4.1057_21.peg
   MetaNetX MNXR4958

Genes: CJJ8425_RS01060, CJJ8425_RS02955, WP_002858522.1, CJJ8425_RS02815, WP_002854193.1, CJJ8425_RS02820, CJJ8425_RS02960, 360110.4.1740_36.peg, 360110.4.340_36.peg, 360110.4.1059_10.peg, WP_002854402.1, CJJ8425_RS02735, 360110.4.1058_38.peg, 360110.4.1197_40.peg, CJJ8425_RS00995, 360110.4.25.peg, 360110.4.1055_16.peg, 360110.4.823_20.peg, 360110.4.1056_20.peg, 360110.4.1057_21.peg